Galactose Degradation/Leloir Pathway (SMP0426168)

Organism: Bacteroides fragilis 638R
Category: Metabolite Pathway / Metabolic
Propagated by homology from SMP0000903

Summary:
The degradation of galactose, also known as Leloir pathway, requires 3 main enzymes once Beta-D-galactose has been converted to galactose through an Aldose-1-epimerase. These are: galactokinase , galactose-1-phosphate uridylyltransferase and UDP-glucose 4-epimerase. Beta-D-galactose can be uptaken from the environment through a galactose proton symporter. It can also be produced by lactose degradation involving a lactose permease to uptake lactose from the environment and a beta-galactosidase to turn lactose into Beta-D-galactose. Galactose is degraded through the following process: Beta-D-galactose is introduced into the cytoplasm through a galactose proton symporter, or it can be synthesized from an alpha lactose that is introduced into the cytoplasm through a lactose permease. Alpha lactose interacts with water through a beta-galactosidase resulting in a beta-D-glucose and beta-D-galactose. Beta-D-galactose is isomerized into D-galactose. D-Galactose undergoes phosphorylation through a galactokinase, hence producing galactose 1 phosphate. On the other side of the pathway, a gluose-1-phosphate (product of the interaction of alpha-D-glucose 6-phosphate with a phosphoglucomutase resulting in a alpha-D-glucose-1-phosphate, an isomer of Glucose 1-phosphate, or an isomer of Beta-D-glucose 1-phosphate) interacts with UTP and a hydrogen ion in order to produce a uridine diphosphate glucose. This is followed by the interaction of galactose-1-phosphate with an established amount of uridine diphosphate glucose through a galactose-1-phosphate uridylyltransferase, which in turn output a glucose-1-phosphate and a uridine diphosphate galactose. The glucose -1-phosphate is transformed into a uridine diphosphate glucose through UTP--glucose-1-phosphate uridylyltransferase. The product, uridine diphosphate glucose, can undergo a reversible reaction in which it can be turned into uridine diphosphategalactose through an UDP-glucose 4-epimerase, and so the cycle can keep going as long as more lactose or galactose is imported into the cell.